Arginine and proline metabolism in an organism or community that the file does not name
Subsystem of ModelinRefCondition_acald (SystemsBioinformatics/cbmpy), a genome-scale metabolic model of an organism or community that the file does not name. It holds 34 reactions.
The model file names no subsystems; reactions are grouped by the subsystem or pathway that their identifiers have in BiGG, VMH, KEGG or MetaCyc, so a group may be only a fragment of its pathway.

1. L-hydroxyproline reductase (NADP) (HPROb), EC 1.5.1.12, 1.5.1.2
   2 H+ + NADPH + L-1-Pyrroline-3-hydroxy-5-carboxylate <=> NADP+ + trans-4-Hydroxy-L-proline  (cytosol)

2. L-hydroxyproline reductase (NAD) (HPROa), EC 1.5.1.12, 1.5.1.2
   2 H+ + NADH + L-1-Pyrroline-3-hydroxy-5-carboxylate <=> NAD+ + trans-4-Hydroxy-L-proline  (cytosol)

3. L-Proline,2-oxoglutarate:oxygen oxidoreductase (4-hydroxylating) (ER) (PROAKGOX1r), EC 1.14.11, 1.14.11.2
   O2 + L-Proline + 2-Oxoglutarate <=> Succinate + CO2 + trans-4-Hydroxy-L-proline  (cytosol)

4. Carbamate kinase (CBMK)
   ATP + CO2 + Ammonium => ADP + 2 H+ + Carbamoyl phosphate  (cytosol)

5. ornithine carbamoyltransferase (OCBT), EC 2.1.3.3
   Carbamoyl phosphate + Ornithine <=> H+ + Phosphate + L-Citrulline  (cytosol)

6. argininosuccinate synthase (ARGSS), EC 6.3.4.5
   ATP + L-Aspartate + L-Citrulline => H+ + Diphosphate + AMP + N(omega)-(L-Arginino)succinate  (cytosol)

7. argininosuccinate lyase (ARGSL), EC 4.3.2.1
   N(omega)-(L-Arginino)succinate <=> Fumarate + L-Arginine  (cytosol)

8. arginine decarboxylase (ARGDC), EC 4.1.1.19
   H+ + L-Arginine => CO2 + Agmatine  (cytosol)

9. agmatinase (AGMT), EC 3.5.3.11
   H2O + Agmatine => Putrescine + Urea  (cytosol)

10. spermidine synthase (SPMS), EC 2.5.1.16
   Putrescine + S-Adenosylmethioninamine => H+ + 5-Methylthioadenosine + Spermidine  (cytosol)

11. 5'-methylthioadenosine phosphorylase (MTAP), EC 2.4.2.28
   Phosphate + 5-Methylthioadenosine => Adenine + 5-Methylthio-5-deoxy-D-ribose 1-phosphate  (cytosol)

12. 5-methylthioribose-1-phosphate isomerase (MTRI), EC 5.3.1.23
   5-Methylthio-5-deoxy-D-ribose 1-phosphate => 5-Methylthio-5-deoxy-D-ribulose 1-phosphate  (cytosol)

13. amidase (AMID), EC 3.5.1.4
   H2O + 4-Guanidinobutanamide => Ammonium + 4-Guanidinobutanoate  (cytosol)

14. 4 Guanidinobutanoate (GDBTALDH), EC 1.2.1.54
   4-Guanidinobutanal + NAD+ + H2O <=> 4-Guanidinobutanoate + NADH + H+  (cytosol)

15. 4-Guanidinobutanoate amidinohydrolase (GUDBUTNAH), EC 3.5.3.7
   4-Guanidinobutanoate + H2O => 4-Aminobutanoate + Urea  (cytosol)

16. 4-aminobutyrate transaminase (ABTA), EC 2.6.1.19
   4-Aminobutanoate + 2-Oxoglutarate => L-Glutamate + Succinic semialdehyde  (cytosol)

17. N-acetylglutamate synthase (ACGS), EC 2.3.1.1
   Acetyl-CoA + L-Glutamate => H+ + N-Acetyl-L-glutamate + CoA  (cytosol)

18. acetylglutamate kinase (ACGK), EC 2.7.2.8
   ATP + N-Acetyl-L-glutamate => ADP + N-Acetyl-L-glutamyl 5-phosphate  (cytosol)

19. N-acetyl-g-glutamyl-phosphate reductase (AGPR), EC 1.2.1.38
   NADP+ + Phosphate + N-Acetyl-L-glutamate 5-semialdehyde <=> H+ + NADPH + N-Acetyl-L-glutamyl 5-phosphate  (cytosol)

20. acetylornithine transaminase (ACOTA), EC 2.6.1.11
   N2-Acetyl-L-ornithine + 2-Oxoglutarate <=> L-Glutamate + N-Acetyl-L-glutamate 5-semialdehyde  (cytosol)

21. glutamate 5-kinase (GLU5K), EC 2.7.2.11
   ATP + L-Glutamate => ADP + L-Glutamate 5-phosphate  (cytosol)

22. glutamate-5-semialdehyde dehydrogenase (G5SD), EC 1.2.1.41
   H+ + NADPH + L-Glutamate 5-phosphate => NADP+ + Phosphate + L-Glutamate 5-semialdehyde  (cytosol)

23. L-glutamate 5-semialdehyde dehydratase (spontaneous) (G5SADs)
   L-Glutamate 5-semialdehyde => H+ + H2O + 1-Pyrroline-5-carboxylate  (cytosol)

24. pyrroline-5-carboxylate reductase(nadph) (P5CR), EC 1.5.1.2
   2 H+ + NADPH + 1-Pyrroline-5-carboxylate => NADP+ + L-Proline  (cytosol)

25. Proline dehydrogenase (PROD2), EC 1.5.-.-, 1.5.99.8
   FAD [cytosol] + L-Proline [cytosol] => H+ [cytosol] + FADH2 [extracellular space] + 1-Pyrroline-5-carboxylate [cytosol]

26. 1-pyrroline-5-carboxylate dehydrogenase (P5CD), EC 1.2.1.88, 1.5.1.12
   NAD+ + 2 H2O + 1-Pyrroline-5-carboxylate => H+ + NADH + L-Glutamate  (cytosol)

27. pyrroline-5-carboxylate reductase(nadh) (P5CRx), EC 1.5.1.2, 1.5.99.8
   2 H+ + NADH + 1-Pyrroline-5-carboxylate => NAD+ + L-Proline  (cytosol)

28. N4-Acetylaminobutanal_NAD+ oxidoreductase (NABTNO), EC 1.2.1.3
   NAD+ + H2O + N4-Acetylaminobutanal => 2 H+ + NADH + 4-Acetamidobutanoate  (cytosol)

29. ornithine transaminase (ORNTA), EC 2.6.1.13
   2-Oxoglutarate + Ornithine => L-Glutamate + L-Glutamate 5-semialdehyde  (cytosol)

30. Aminobutyraldehyde dehydrogenase (ABUTD), EC 1.2.1.-, 1.2.1.19, 1.2.1.3
   NAD+ + H2O + 4-Aminobutanal => 2 H+ + NADH + 4-Aminobutanoate  (cytosol)

31. adenosylmethionine decarboxylase (ADMDC), EC 4.1.1.50
   H+ + S-Adenosyl-L-methionine => CO2 + S-Adenosylmethioninamine  (cytosol)

32. carbamoyl-phosphate synthase (glutamine-hydrolysing) (CBPS), EC 6.3.5.5
   2 ATP + H2O + Bicarbonate + L-Glutamine => 2 ADP + 2 H+ + Phosphate + L-Glutamate + Carbamoyl phosphate  (cytosol)

33. L-1-pyrroline-3-hydroxy-5-carboxylate dehydrogenase (PHCD), EC 1.2.1.88, 1.5.1, 1.5.1.12
   NAD+ + 2 H2O + L-1-Pyrroline-3-hydroxy-5-carboxylate => H+ + NADH + L-erythro-4-Hydroxyglutamate  (cytosol)

34. L-erythro-4-Hydroxyglutamate_2-oxoglutarate aminotransferase (EHGLAT), EC 2.6.1.23
   2-Oxoglutarate + L-erythro-4-Hydroxyglutamate => L-Glutamate + 4-Hydroxy-2-oxoglutarate  (cytosol)